Histidine metabolism in an organism or community that the file does not name
Subsystem of bin.7.orig (franciscozorrilla/metaGEM), a genome-scale metabolic model of an organism or community that the file does not name. It holds 12 reactions and 5 genes.
The model file names no subsystems; reactions are grouped by the subsystem or pathway that their identifiers have in BiGG, VMH, KEGG or MetaCyc, so a group may be only a fragment of its pathway.

reaction | equation | compartment | EC | gene rule | PMID
HISTP: Histidinol-phosphatase | H2O + L-Histidinol phosphate -> L-Histidinol + Phosphate | cytosol | 3.1.3.15 | - | -
HISTD: Histidinol dehydrogenase | H2O + L-Histidinol + 2 NAD+ -> 3 H+ + L-Histidine + 2 NADH | cytosol | 1.1.1.23 | NODE_5241_length_1356_cov_3_156034 | -
HISDr: Histidase r | L-Histidine -> Ammonium + Urocanate | cytosol | 4.3.1.3 | - | -
URCN: Urocanase | H2O + Urocanate -> 4-Imidazolone-5-propanoate | cytosol | 4.2.1.49 | NODE_9066_length_1015_cov_1_647917 | -
IZPN: Imidazolonepropionase | H2O + 4-Imidazolone-5-propanoate -> H+ + N-Formimidoyl-L-glutamate | cytosol | 3.5.2.7 | - | -
PRPPS: Phosphoribosylpyrophosphate synthetase | ATP + Alpha-D-Ribose 5-phosphate <-> AMP + H+ + 5-Phospho-alpha-D-ribose 1-diphosphate | cytosol | 2.7.6.1 | NODE_8709_length_1035_cov_3_324490 | -
ATPPRT: ATP phosphoribosyltransferase | ATP + 5-Phospho-alpha-D-ribose 1-diphosphate -> Diphosphate + 1-(5-Phosphoribosyl)-ATP | cytosol | 2.4.2.17 | - | -
PRATPP: Phosphoribosyl-ATP pyrophosphatase | H2O + 1-(5-Phosphoribosyl)-ATP -> H+ + Diphosphate + 1-(5-Phosphoribosyl)-AMP | cytosol | 3.6.1.31 | - | -
PRAMPC: Phosphoribosyl-AMP cyclohydrolase | H2O + 1-(5-Phosphoribosyl)-AMP -> 1-(5-Phosphoribosyl)-5-[(5-phosphoribosylamino)methylideneamino]imidazole-4-carboxamide | cytosol | 3.5.4.19 | NODE_932_length_3936_cov_3_995104 | -
PRMICI: 1-(5-phosphoribosyl)-5-[(5-phosphoribosylamino)methylideneamino)imidazole-4-carboxamide isomerase | 1-(5-Phosphoribosyl)-5-[(5-phosphoribosylamino)methylideneamino]imidazole-4-carboxamide <-> 5-[(5-phospho-1-deoxyribulos-1-ylamino)methylideneamino]-1-(5-phosphoribosyl)imidazole-4-carboxamide | cytosol | 5.3.1.16 | - | -
IG3PS: Imidazole-glycerol-3-phosphate synthase | L-Glutamine + 5-[(5-phospho-1-deoxyribulos-1-ylamino)methylideneamino]-1-(5-phosphoribosyl)imidazole-4-carboxamide -> 5-Amino-1-(5-Phospho-D-ribosyl)imidazole-4-carboxamide + D-erythro-1-(Imidazol-4-yl)glycerol 3-phosphate + L-Glutamate + H+ | cytosol | 4.1.3.- | - | -
IGPDH: Imidazoleglycerol-phosphate dehydratase | D-erythro-1-(Imidazol-4-yl)glycerol 3-phosphate -> H2O + 3-(Imidazol-4-yl)-2-oxopropyl phosphate | cytosol | 4.2.1.19 | NODE_2389_length_2101_cov_3_438905 | -